Aminosugar metabolism in Escherichia coli O104 H4 str 11 4623
Subsystem of AGORA2 Escherichia coli O104 H4 str 11 4623, a genome-scale metabolic model of Escherichia coli O104 H4 str 11 4623, version 2.01. It holds 20 reactions and 36 genes.

1. Hexosaminidase, EC 3.2.1.52
   N,N-diacetylchitobiose + H2O ⇌ 2 N-acetyl-D-glucosamine  (cytosol)
   Genes: WP_000529331.1

2. UDPglucosamine 4-epimerase
   UDP-glucosamine ⇌ UDP-galactosamine  (cytosol)
   Genes: EUJG_RS02510 or WP_001265438.1 or EUJG_RS18660

3. Hexokinase (D-Glucosamine:ATP), EC 2.7.1.1, 2.7.1.8
   ATP + D-Glucosamine → ADP + D-Glucosamine 6-phosphate + H+  (cytosol)
   Genes: EUJG_RS18070 or WP_001208134.1

4. Glucosamine-6-Phosphate Deaminase, EC 3.5.99.6
   D-Glucosamine 6-phosphate + H2O → D-Fructose 6-phosphate + Ammonium  (cytosol)
   Genes: WP_000766907.1 or WP_001237072.1 or EUJG_RS02875

5. Glutamine-Fructose-6-Phosphate Transaminase, EC 2.6.1.16
   D-Fructose 6-phosphate + L-glutamine → D-Glucosamine 6-phosphate + L-glutamate  (cytosol)
   Genes: 1068616.3.3318.peg

6. Phosphoacetylglucosamine Mutase, EC 5.4.2.3
   N-acetyl-D-glucosamine 6-phosphate(2-) ⇌ N-Acetyl-D-glucosamine 1-phosphate  (cytosol)
   Genes: WP_000090635.1 or EUJG_RS06190 or WP_000816471.1

7. UDP-N-Acetylglucosamine Diphosphorylase, EC 2.7.7.23
   N-Acetyl-D-glucosamine 1-phosphate + H+ + UTP → Diphosphate + UDP-N-acetyl-alpha-D-glucosamine(2-)  (cytosol)
   Genes: 1068616.3.3319_5_4.peg

8. UDP-N-acetylglucosamine 2-epimerase, EC 5.1.3.14
   UDP-N-acetyl-alpha-D-glucosamine(2-) ⇌ UDP-N-acetyl-D-mannosamine  (cytosol)
   Genes: EUJG_RS18685 or EUJG_RS09390

9. UDP-N-acetyl-D-mannosamine oxidoreductase, EC 1.1.1.336
   H2O + 2 NAD+ + UDP-N-acetyl-D-mannosamine → 3 H+ + 2 NADH + UDP-N-acetyl-D-mannosaminouronate  (cytosol)
   Genes: EUJG_RS09385 or WP_000006625.1

10. UDP-N-acetyl-D-glucosamine 2-epimerase (Hydrolysis), EC 3.2.1.183, 5.1.3.14, 5.1.3.7
   H2O + UDP-N-acetyl-alpha-D-glucosamine(2-) ⇌ N-acetyl-D-mannosamine + H+ + UDP  (cytosol)
   Genes: EUJG_RS09390 or EUJG_RS18685

11. N-acetylneuraminate synthase, EC 2.5.1.56, 4.1.3.19
   N-acetyl-D-mannosamine + H2O + Phosphoenolpyruvate → N-acetylneuraminate + phosphate  (cytosol)
   Genes: EUJG_RS18675 or WP_001034031.1

12. N-Acetylneuraminate lyase, EC 4.1.3.3
   N-acetylneuraminate → N-acetyl-D-mannosamine + Pyruvate  (cytosol)
   Genes: (EUJG_RS12520 or WP_000224714.1) or (WP_000224714.1 or EUJG_RS12520)

13. N-Acetyl-D-Mannosamine Kinase, EC 2.7.1.60
   N-acetyl-D-mannosamine + ATP → N-acetyl-D-mannosamine 6-phosphate(2-) + ADP + H+  (cytosol)
   Genes: EUJG_RS12535 or WP_000209017.1

14. N-acetylmannosamine 6-phosphate epimerase, EC 5.1.3.9
   N-acetyl-D-mannosamine 6-phosphate(2-) ⇌ N-acetyl-D-glucosamine 6-phosphate(2-)  (cytosol)
   Genes: EUJG_RS12530 or EUJG_RS06700 or WP_000859648.1

15. N-Acetylglucosamine-6-Phosphate Deacetylase, EC 3.5.1.25
   N-acetyl-D-glucosamine 6-phosphate(2-) + H2O → Acetate + D-Glucosamine 6-phosphate  (cytosol)
   Genes: WP_001307408.1 or EUJG_RS02880 or WP_000271147.1

16. N-Acetyl-D-mannosamine 6-phosphate hydrolase
   N-acetyl-D-mannosamine + phosphate ⇌ N-acetyl-D-mannosamine 6-phosphate(2-) + H2O  (cytosol)
   Genes: WP_001299673.1

17. CMP Sialic Acid Synthase, EC 2.7.7.43
   N-acetylneuraminate + CTP → CMP-N-acetyl-beta-neuraminate(2-) + Diphosphate  (cytosol)
   Genes: EUJG_RS18680

18. UDP-N-Acetylglucosamine 4-Epimerase, EC 5.1.3.7
   UDP-N-acetyl-alpha-D-glucosamine(2-) ⇌ UDP-N-acetyl-D-galactosamine(2-)  (cytosol)
   Genes: EUJG_RS02510 or (EUJG_RS18660 or WP_001265438.1 or EUJG_RS02510)

19. UDP-N-acetylglucosamine acyltransferase, EC 2.3.1.129
   (R)-3-Hydroxytetradecanoyl-[acyl-carrier protein] + UDP-N-acetyl-alpha-D-glucosamine(2-) ⇌ acyl carrier protein + UDP-3-O-(3-hydroxytetradecanoyl)-N-acetylglucosamine  (cytosol)
   Genes: EUJG_RS05250 or WP_000565966.1

20. UDP-N-acetylglucosamine 1-carboxyvinyltransferase (EC 2.5.1.7)
   Phosphoenolpyruvate + UDP-N-acetyl-alpha-D-glucosamine(2-) ⇌ phosphate + UDP-N-acetyl-3-O-(1-carboxyvinyl)-D-glucosamine  (cytosol)
   Genes: EUJG_RS12675 or WP_000357259.1

Genes: WP_000090635.1, EUJG_RS06190, WP_000816471.1, EUJG_RS18675, WP_001034031.1, EUJG_RS12520, WP_000224714.1, WP_001307408.1, EUJG_RS02880, WP_000271147.1, WP_000529331.1, EUJG_RS12530, EUJG_RS06700, WP_000859648.1, EUJG_RS12535, WP_000209017.1, WP_001299673.1, EUJG_RS18680, EUJG_RS02510, WP_001265438.1, EUJG_RS18660, WP_000766907.1, WP_001237072.1, EUJG_RS02875, 1068616.3.3318.peg, EUJG_RS18070, WP_001208134.1, EUJG_RS09385, WP_000006625.1, EUJG_RS18685, EUJG_RS09390, EUJG_RS05250, WP_000565966.1, EUJG_RS12675, WP_000357259.1, 1068616.3.3319_5_4.peg